gapfilled_cpd11416_c0 (C-CoMP-STC/GEM-mit1002): Benzoate degradation
Organism: an organism or community that the file does not name
8 reactions and 6 genes.
The model file names no subsystems; reactions are grouped by the subsystem or pathway that their identifiers have in BiGG, VMH, KEGG or MetaCyc, so a group may be only a fragment of its pathway.

1. 2-hydroxymuconate-semialdehyde formylhydrolase, EC 3.7.1.9
   Formate + H+ + Oxopent-4-enoate <=> H2O + 2-Hydroxymuconic semialdehyde  (cytosol)
   Genes: 2015

2. 4-Carboxymethylbut-3-en-4-olide enol-lactonohydrolase, EC 3.1.1.24
   H2O + 3-oxoadipate-enol-lactone => H+ + 3-Oxoadipate  (cytosol)
   Genes: 3757 or 231

3. Succinyl-CoA:3-oxoadipate CoA-transferase, EC 2.8.3.6
   5 H+ + Succinyl-CoA + 3-Oxoadipate <=> Succinate + 3-Oxoadipyl-CoA  (cytosol)
   Genes: 1921 or 1922

4. benzoate 1,2-dioxygenase, EC 1.14.12.10
   NADH + O2 + H+ + Benzoate => NAD + cis-1,2-dihydroxybenzoate  (cytosol)

5. (1R,6S)-1,6-dihydroxycyclohexa-2,4-diene-1-carboxylate:NAD+ oxidoreductase (decarboxylating), EC 1.3.1.25
   NAD + cis-1,2-dihydroxybenzoate => NADH + CO2 + Catechol  (cytosol)

6. Catechol:oxygen 2,3-oxidoreductase(decyclizing), EC 1.13.11.2
   O2 + Catechol => H+ + 2-Hydroxymuconic semialdehyde  (cytosol)
   Genes: 2013

7. Catechol:oxygen 1,2-oxidoreductase(decyclizing), EC 1.13.11.1
   O2 + Catechol => 2 H+ + cis,cis-Muconate  (cytosol)

8. Glutaconyl-1-CoA carboxy-lyase, EC 4.1.1.70, 7.2.4.e
   H+ + Glutaconyl-1-CoA => CO2 + Crotonyl-CoA  (cytosol)

Genes: 2013, 1921, 1922, 2015, 3757, 231